# Polyketide sugar unit biosynthesis - Asticcacaulis sp. DW145
KEGG pathway astd00523
Organism: Asticcacaulis sp. DW145 (Prokaryotes > Bacteria > Alphaproteobacteria > Asticcacaulis)
Genes are placed on KEGG's reference pathway by orthology. The organism may not use every step.
Only part of this genome's gene assignments is listed here.
Class: Metabolism > Metabolism of terpenoids and polyketides

## dTDP-L-Rha biosynthesis, Glc-1P => dTDP-L-Rha (module M00793, complete in this genome)
Step 1: D-Glucose 1-phosphate => dTDP-glucose. dTTP + D-Glucose 1-phosphate <=> Diphosphate + dTDP-glucose (R02328, EC 2.7.7.24). Catalysed by glucose-1-phosphate thymidylyltransferase: rfbA (ATDW_21040).
Step 2: dTDP-glucose => dTDP-4-oxo-6-deoxy-D-glucose. dTDP-glucose <=> dTDP-4-oxo-6-deoxy-D-glucose + H2O (R06513, EC 4.2.1.46). Catalysed by dTDP-glucose 4,6-dehydratase: rfbB (ATDW_21060).
Step 3: dTDP-4-oxo-6-deoxy-D-glucose <=> dTDP-4-dehydro-beta-L-rhamnose (R06514, EC 5.1.3.13). Catalysed by dTDP-4-dehydrorhamnose 3,5-epimerase: rfbC (ATDW_21070).
Step 4: dTDP-4-dehydro-beta-L-rhamnose => dTDP-L-rhamnose. dTDP-L-rhamnose + NADP+ <=> dTDP-4-dehydro-beta-L-rhamnose + NADPH + H+ (R02777, EC 1.1.1.133). Catalysed by dTDP-4-dehydrorhamnose reductase: rfbD (ATDW_21050).

## Modules complete in this genome
  dTDP-L-Rha biosynthesis, Glc-1P => dTDP-L-Rha (M00793)
